One subsystem of ReBMSucc (HelgeMonsson/MasterThesis), a genome-scale metabolic model of Escherichia coli str. K-12 substr. MG1655: 8 reactions and 10 genes.
The model file names no subsystems; reactions are grouped by the subsystem or pathway that their identifiers have in BiGG, VMH, KEGG or MetaCyc, so a group may be only a fragment of its pathway.

- Isocitrate -> Glyoxylate + Succinate in the cytosol. Isocitrate lyase (EC 4.1.3.1), encoded by aceA.
- Acetyl-CoA + Glyoxylate + H2O -> CoA + H+ + L-Malate in the cytosol. Malate synthase (EC 2.3.3.9), encoded by aceB or glcB.
- L-Malate + NAD+ -> CO2 + NADH + Pyruvate in the cytosol. Malic enzyme (NAD) (EC 1.1.1.38, 1.1.1.39), encoded by maeA.
- L-Malate + NADP+ -> CO2 + NADPH + Pyruvate in the cytosol. Malic enzyme (NADP) (EC 1.1.1.40), encoded by maeB.
- H2O + Diphosphate -> H+ + 2 Phosphate in the cytosol. Inorganic diphosphatase (EC 3.6.1.1), encoded by umpG or ppx or ppa.
- H2O + Inorganic triphosphate -> H+ + Phosphate + Diphosphate in the cytosol. Inorganic triphosphatase (EC 3.6.1.25), encoded by ppx or umpG.
- CO2 + H2O + Phosphoenolpyruvate -> H+ + Oxaloacetate + Phosphate in the cytosol. Phosphoenolpyruvate carboxylase (EC 4.1.1.31), encoded by ppc.
- ATP + Oxaloacetate -> ADP + CO2 + Phosphoenolpyruvate in the cytosol. Phosphoenolpyruvate carboxykinase (EC 4.1.1.49), encoded by pck.

Subsystem: Anaplerotic Reactions